One subsystem of GEM_coregenes_L_reuteri_in_MRS (Wannesvb/2025_GEMS_syncom_vagina), a genome-scale metabolic model of an organism or community that the file does not name: 6 reactions and 1 gene.
The model file names no subsystems; reactions are grouped by the subsystem or pathway that their identifiers have in BiGG, VMH, KEGG or MetaCyc, so a group may be only a fragment of its pathway.

1. NADH hydratase
   H2O + NADH → (R)-NADHX  (cytosol)
   Genes: none (spontaneous)

2. NADHX epimerase
   Adenosine 5'-(3-{5-[(2S)-5-carbamoyl-2-hydroxy-3,4-dihydropyridin-1-yl]-5-deoxy-?-D-ribofuranosyl} dihydrogen diphosphate) ⇌ (R)-NADHX  (cytosol)
   Genes: GCF_001703885_1_ASM170388v1_protein_faa_WP_065867221_1

3. NADHX dehydratase
   ADP + Adenosine 5'-(3-{5-[(2S)-5-carbamoyl-2-hydroxy-3,4-dihydropyridin-1-yl]-5-deoxy-?-D-ribofuranosyl} dihydrogen diphosphate) → AMP + H+ + NADH + Phosphate  (cytosol)
   Genes: GCF_001703885_1_ASM170388v1_protein_faa_WP_065867221_1

4. NADPH hydratase
   H2O + NADPH → (R)-NADPHX  (cytosol)
   Genes: none (spontaneous)

5. NADPHX epimerase
   (R)-NADPHX ⇌ (S)-NADPHX  (cytosol)
   Genes: GCF_001703885_1_ASM170388v1_protein_faa_WP_065867221_1

6. NADPHX dehydratase
   ADP + (S)-NADPHX → AMP + H+ + NADPH + Phosphate  (cytosol)
   Genes: GCF_001703885_1_ASM170388v1_protein_faa_WP_065867221_1

Subsystem: Metabolite Repair